A KEGG organism pathway
Organism: Microbulbifer sp. CNSA002 (Prokaryotes > Bacteria > other Gammaproteobacteria > Microbulbifer)
Genes are placed on KEGG's reference pathway by orthology. The organism may not use every step.
Only part of this genome's gene assignments is listed here.

## Reaction sequence 1 (genes listed for only part of it)
1) L-Glutamate => 4-Aminobutanoate. L-Glutamate <=> 4-Aminobutanoate + CO2 (R00261, EC 4.1.1.15). Catalysed by glutamate decarboxylase: ACG1BZ_09975.
2) 4-Aminobutanoate <=> Succinate semialdehyde. Reaction R01648 or R10178.
3) Succinate semialdehyde => Succinate. Succinate semialdehyde + NAD+ + H2O <=> Succinate + NADH + H+ (R00713, EC 1.2.1.16). Catalysed by succinate-semialdehyde dehydrogenase / glutarate-semialdehyde dehydrogenase: ACG1BZ_04590, ACG1BZ_11705, ACG1BZ_21635, ACG1BZ_22490. Alternatively: Succinate semialdehyde + NADP+ + H2O <=> Succinate + NADPH + H+ (R00714, EC 1.2.1.16, 1.2.1.79). Catalysed by succinate-semialdehyde dehydrogenase / glutarate-semialdehyde dehydrogenase: ACG1BZ_04590, ACG1BZ_11705, ACG1BZ_21635, ACG1BZ_22490.

## Further reactions
* L-Glutamate <=> Ammonia + 2-Oxoglutarate. L-Glutamate + NAD+ + H2O <=> 2-Oxoglutarate + Ammonia + NADH + H+ (R00243, EC 1.4.1.2). Catalysed by glutamate dehydrogenase: ACG1BZ_14560.
* L-Glutamate <=> Ammonia + 2-Oxoglutarate. L-Glutamate + NADP+ + H2O <=> 2-Oxoglutarate + Ammonia + NADPH + H+ (R00248, EC 1.4.1.13). Catalysed by glutamate synthase (NADPH) large chain: gltB (ACG1BZ_01310); glutamate synthase (NADPH) small chain: ACG1BZ_01315.
* L-Glutamine + 2-Oxoglutarate => L-Glutamate. 2 L-Glutamate + NADP+ <=> L-Glutamine + 2-Oxoglutarate + NADPH + H+ (R00114, EC 1.4.1.13). Catalysed by glutamate synthase (NADPH) large chain: gltB; glutamate synthase (NADPH) small chain: ACG1BZ_01315.
* L-Glutamate => L-Glutamine. ATP + L-Glutamate + Ammonia <=> ADP + Orthophosphate + L-Glutamine (R00253, EC 6.3.1.2). Catalysed by glutamine synthetase: ACG1BZ_13505, ACG1BZ_16015, ACG1BZ_18880, glnA (ACG1BZ_22110).
* L-Glutamine => Ammonia + L-Glutamate. L-Glutamine + H2O <=> L-Glutamate + Ammonia (R00256, EC 6.3.5.5). Catalysed by carbamoyl-phosphate synthase large subunit: carB (ACG1BZ_19535); carbamoyl-phosphate synthase small subunit: carA (ACG1BZ_19540).
* L-Glutamine => Carbamoyl phosphate. 2 ATP + L-Glutamine + HCO3- + H2O <=> 2 ADP + Orthophosphate + L-Glutamate + Carbamoyl phosphate (R00575, EC 6.3.5.5). Catalysed by carbamoyl-phosphate synthase large subunit: carB; carbamoyl-phosphate synthase small subunit: carA.
* L-Glutamine => D-Glucosamine 6-phosphate. L-Glutamine + D-Fructose 6-phosphate <=> L-Glutamate + D-Glucosamine 6-phosphate (R00768, EC 2.6.1.16). Catalysed by glutamine---fructose-6-phosphate transaminase (isomerizing): nagB-II (ACG1BZ_18490), glmS (ACG1BZ_23150).
* L-Glutamine => 5-Phosphoribosylamine. 5-Phosphoribosylamine + Diphosphate + L-Glutamate <=> L-Glutamine + 5-Phospho-alpha-D-ribose 1-diphosphate + H2O (R01072, EC 2.4.2.14). Catalysed by amidophosphoribosyltransferase: purF (ACG1BZ_06840).
* (S)-1-Pyrroline-5-carboxylate <=> L-Glutamate. (S)-1-Pyrroline-5-carboxylate + NAD+ + 2 H2O <=> L-Glutamate + NADH + H+ (R00707, EC 1.2.1.88). Catalysed by RHH-type transcriptional regulator, proline utilization regulon repressor / proline dehydrogenase / delta 1-pyrroline-5-carboxylate dehydrogenase: putA (ACG1BZ_09460).
* (S)-1-Pyrroline-5-carboxylate <=> L-Glutamate. (S)-1-Pyrroline-5-carboxylate + NADP+ + 2 H2O <=> L-Glutamate + NADPH + H+ (R00708, EC 1.2.1.88). Catalysed by RHH-type transcriptional regulator, proline utilization regulon repressor / proline dehydrogenase / delta 1-pyrroline-5-carboxylate dehydrogenase: putA.
* L-Alanine <=> Pyruvate. L-Alanine + 2-Oxoglutarate <=> Pyruvate + L-Glutamate (R00258, EC 2.6.1.2). Catalysed by alanine-synthesizing transaminase: ACG1BZ_07500.
* Pyruvate => L-Alanine. L-Alanine + NAD+ + H2O <=> Pyruvate + Ammonia + NADH + H+ (R00396, EC 1.4.1.1). Catalysed by alanine dehydrogenase: ald (ACG1BZ_05795).
* L-Aspartate <=> Oxaloacetate. L-Aspartate + 2-Oxoglutarate <=> Oxaloacetate + L-Glutamate (R00355, EC 2.6.1.1). Catalysed by aspartate aminotransferase: ACG1BZ_08625.
* L-Aspartate => Oxaloacetate. L-Aspartate + H2O + Oxygen <=> Oxaloacetate + Ammonia + Hydrogen peroxide (R00357, EC 1.4.3.16). Catalysed by L-aspartate oxidase: nadB (ACG1BZ_16350).
* L-Asparagine => L-Aspartate. L-Asparagine + H2O <=> L-Aspartate + Ammonia (R00485, EC 3.5.1.1). Catalysed by L-asparaginase: ACG1BZ_16625.
* L-Aspartate => Fumarate. L-Aspartate <=> Fumarate + Ammonia (R00490, EC 4.3.1.1). Catalysed by aspartate ammonia-lyase: aspA (ACG1BZ_16635).
* L-Aspartate <=> L-Asparagine. ATP + L-Aspartate + L-Glutamine + H2O <=> AMP + Diphosphate + L-Asparagine + L-Glutamate (R00578, EC 6.3.5.4). Catalysed by asparagine synthase (glutamine-hydrolysing): asnB (ACG1BZ_13370), asnB (ACG1BZ_21070).
* L-Aspartate => N6-(1,2-Dicarboxyethyl)-AMP. GTP + IMP + L-Aspartate <=> GDP + Orthophosphate + N6-(1,2-Dicarboxyethyl)-AMP (R01135, EC 6.3.4.4). Catalysed by adenylosuccinate synthase: ACG1BZ_01405.
* N6-(1,2-Dicarboxyethyl)-AMP => Fumarate. N6-(1,2-Dicarboxyethyl)-AMP <=> Fumarate + AMP (R01083, EC 4.3.2.2). Catalysed by adenylosuccinate lyase: purB (ACG1BZ_13265).
* L-Aspartate => N-Carbamoyl-L-aspartate. Carbamoyl phosphate + L-Aspartate <=> Orthophosphate + N-Carbamoyl-L-aspartate (R01397, EC 2.1.3.2). Catalysed by aspartate carbamoyltransferase catalytic subunit: ACG1BZ_04405, ACG1BZ_13375.
* L-Aspartate => N-(L-Arginino)succinate. ATP + L-Citrulline + L-Aspartate <=> AMP + Diphosphate + N-(L-Arginino)succinate (R01954, EC 6.3.4.5). Catalysed by argininosuccinate synthase: ACG1BZ_05310.
* N-(L-Arginino)succinate => Fumarate. N-(L-Arginino)succinate <=> Fumarate + L-Arginine (R01086, EC 4.3.2.1). Catalysed by argininosuccinate lyase: argH (ACG1BZ_01075).

The pathway described above: Alanine, aspartate and glutamate metabolism - Microbulbifer sp. CNSA002
KEGG pathway mcns00250
Class: Metabolism > Amino acid metabolism
